EMBL GEMs Mobiluncus curtisii ATCC 43063: Inorganic Ion Transport and Metabolism
Organism: Mobiluncus curtisii ATCC 43063
25 reactions and 7 genes.
The model file names no subsystems; reactions are grouped by the subsystem or pathway that their identifiers have in BiGG, VMH, KEGG or MetaCyc, so a group may be only a fragment of its pathway.

reaction | equation | compartment | EC | gene rule | PMID
Iron (II) transport in via proton symport (periplasm) | Fe2+ [periplasm] + H+ [periplasm] => Fe2+ [cytosol] + H+ [cytosol] | several | - | HMPREF0573_RS01860 [WP_004008387_1] | -
Fe-enterobactin transport via ABC system (periplasm) | ATP [cytosol] + H2O [cytosol] + Fe-enterobactin [periplasm] => ADP [cytosol] + Fe-enterobactin [cytosol] + H+ [cytosol] + Phosphate [cytosol] | several | 3.6.3.34 | - | -
Fe-enterobactin reduction (Fe(III)-unloading) | Flavin adenine dinucleotide reduced + 2 Fe-enterobactin => 2 Enterochelin + Flavin adenine dinucleotide oxidized + 2 Fe2+ + 2 H+ | cytosol | - | - | -
Enterochelin transport (secretion periplasm) | Enterochelin [periplasm] + H+ [periplasm] => H+ [cytosol] + Enterochelin [extracellular space] | several | - | - | -
Ferroxidase | 4 Fe2+ + 4 H+ + O2 => 4 Fe3+ + 2 H2O | periplasm | 1.16.3.1 | - | -
Hydrogen sulfide oxidation | Hydrogen sulfide + 2 O2 => 2 H+ + Sulfate | cytosol | - | - | -
Potassium transport in via proton symport (periplasm) | H+ [periplasm] + Potassium [periplasm] => H+ [cytosol] + Potassium [cytosol] | several | - | HMPREF0573_RS08715 [WP_041798081_1] | -
Magnesium (Mg+2) transport in/out via proton antiport (periplasm) | 2 H+ [cytosol] + Magnesium [periplasm] <=> Magnesium [cytosol] + 2 H+ [periplasm] | several | - | - | -
Magnesium (Mg+2) ABC transporter (ubtake, periplasm) | ATP [cytosol] + H2O [cytosol] + Magnesium [periplasm] => ADP [cytosol] + H+ [cytosol] + Magnesium [cytosol] + Phosphate [cytosol] | several | 3.6.3.2 | HMPREF0573_RS04070 [WP_004007668_1] | -
Manganese (Mn+2) transport out via proton antiport (periplasm) | Mn2+ [cytosol] + H+ [periplasm] => H+ [cytosol] + Mn2+ [periplasm] | several | - | HMPREF0573_RS06355 [WP_041798013_1] | -
Sodium proton antiporter (H:NA is 2) (periplasm) | Sodium [cytosol] + 2 H+ [periplasm] => 2 H+ [cytosol] + Sodium [periplasm] | several | - | nhaA [WP_013189030_1] | -
Ammonia reversible transport (periplasm) | Ammonium [periplasm] <=> Ammonium [cytosol] | several | - | none (spontaneous) | -
O2 transport via diffusion (periplasm) | O2 [periplasm] <=> O2 [cytosol] | several | - | none (spontaneous) | -
Phosphate reversible transport via symport (periplasm) | H+ [periplasm] + Phosphate [periplasm] <=> H+ [cytosol] + Phosphate [cytosol] | several | - | HMPREF0573_RS02110 [WP_004008438_1] | -
Salmochelin S4 Fe III transport via ABC system periplasm | ATP [cytosol] + H2O [cytosol] + Salmochelin-S4-Fe-III [periplasm] => ADP [cytosol] + H+ [cytosol] + Phosphate [cytosol] + Salmochelin-S4-Fe-III [cytosol] | several | - | - | -
Salmochelin S4 Fe III reduction Fe III unloading | Flavin adenine dinucleotide reduced + 2 Salmochelin-S4-Fe-III => Flavin adenine dinucleotide oxidized + 2 Fe2+ + 2 H+ + 2 Salmochelin-S4 | cytosol | - | - | -
Salmochelin S4 transport secretion periplasm | H+ [periplasm] + Salmochelin-S4 [periplasm] => H+ [cytosol] + Salmochelin-S4 [extracellular space] | several | - | - | -
Cobalt (Co+2) transport out via proton antiport (periplasm) | Co2+ [cytosol] + H+ [periplasm] => H+ [cytosol] + Co2+ [periplasm] | several | - | HMPREF0573_RS06355 [WP_041798013_1] | -
Cobalt transport in via permease (no H+) | Co2+ [periplasm] => Co2+ [cytosol] | several | - | - | -
Nickle (Ni+2) transport out via proton antiport (periplasm) | Nickel [cytosol] + H+ [periplasm] => H+ [cytosol] + Nickel [periplasm] | several | - | HMPREF0573_RS06355 [WP_041798013_1] | -
Nickel (+2) transport in via permease (no H+) | Nickel [periplasm] => Nickel [cytosol] | several | - | - | -
Nitrite transport in via proton symport, reversible (periplasm) | H+ [periplasm] + Nitrite [periplasm] <=> H+ [cytosol] + Nitrite [cytosol] | several | - | HMPREF0573_RS07070 [WP_013189391_1] | -
Nitrate transport in via nitrite antiport (periplasm) | Nitrite [cytosol] + Nitrate [periplasm] => Nitrate [cytosol] + Nitrite [periplasm] | several | - | HMPREF0573_RS07070 [WP_013189391_1] | -
Zinc (Zn+2) transport out via proton antiport (periplasm) | Zinc [cytosol] + H+ [periplasm] => H+ [cytosol] + Zinc [periplasm] | several | - | HMPREF0573_RS06355 [WP_041798013_1] | -
Zinc transport in via permease (no H+) | Zinc [periplasm] => Zinc [cytosol] | several | - | - | -

Genes: HMPREF0573_RS06355, HMPREF0573_RS01860, HMPREF0573_RS08715, HMPREF0573_RS04070, nhaA, HMPREF0573_RS07070, HMPREF0573_RS02110